Glycine, serine, alanine, and threonine metabolism in Escherichia coli N1
Subsystem of AGORA2 Escherichia coli N1, a genome-scale metabolic model of Escherichia coli N1, version 2.01. It holds 22 reactions and 40 genes.

1. aspartate kinase, irreversible (ASPKi)
   L-aspartate + ATP -> 4-Phospho-L-aspartate + ADP  (cytosol)
   Genes: 1005567.3.4095.peg or 1005567.3.4180.peg or 1005567.3.4529.peg

2. aspartate-semialdehyde dehydrogenase (ASAD), EC 1.2.1.11
   L-Aspartate 4-semialdehyde + NADP+ + phosphate <-> 4-Phospho-L-aspartate + H+ + NADPH  (cytosol)
   Genes: 1005567.3.3581_2.peg

3. choline dehydrogenase (CHOLD), EC 1.1.1.-, 1.1.1.1
   Choline + NAD+ -> betaine aldehyde + H+ + NADH  (cytosol)
   Genes: ECN1_RS20780 or (WP_000737336.1 or ECN1_RS04865 or ECN1_RS20690 or ECN1_RS01600 or WP_000700812.1 or ECN1_RS16325 or ECN1_RS15490)

4. betaine-aldehyde dehydrogenase (BETALDHx), EC 1.2.1.8
   betaine aldehyde + H2O + NAD+ -> glycine betaine + 2 H+ + NADH  (cytosol)
   Genes: ECN1_RS20775

5. betaine-aldehyde dehydrogenase (BETALDHy), EC 1.2.1.8
   betaine aldehyde + H2O + NADP+ -> glycine betaine + 2 H+ + NADPH  (cytosol)
   Genes: ECN1_RS20775

6. homoserine dehydrogenase (NADH) (HSDx), EC 1.1.1.3
   L-homoserine + NAD+ <-> L-Aspartate 4-semialdehyde + H+ + NADH  (cytosol)
   Genes: 1005567.3.4095_1.peg or 1005567.3.4529_1.peg

7. homoserine dehydrogenase (NADPH) (HSDy), EC 1.1.1.3
   L-homoserine + NADP+ <-> L-Aspartate 4-semialdehyde + H+ + NADPH  (cytosol)
   Genes: 1005567.3.4095.peg or 1005567.3.4529.peg

8. homoserine kinase (HSK), EC 2.7.1.39
   ATP + L-homoserine -> ADP + H+ + O-phosphonato-L-homoserine(2-)  (cytosol)
   Genes: 1005567.3.4530_6.peg

9. Threonine Synthase (THRS), EC 4.2.3.1
   H2O + O-phosphonato-L-homoserine(2-) -> phosphate + L-threonine  (cytosol)
   Genes: 1005567.3.4531.peg

10. Threonine aldolase (THRAi)
   L-threonine -> Acetaldehyde + Glycine  (cytosol)
   Genes: 1005567.3.921.peg

11. glycine-cleavage complex (GCCa), EC 1.4.4.2
   Glycine + H+ + Lipoylprotein -> S-Aminomethyldihydrolipoylprotein + CO2  (cytosol)
   Genes: ECN1_RS08190

12. glycine cleavage complex (GCCb), EC 2.1.2.10
   S-Aminomethyldihydrolipoylprotein + 5,6,7,8-Tetrahydrofolate -> Dihydrolipolprotein + 5,10-Methylenetetrahydrofolate + Ammonium  (cytosol)
   Genes: (ECN1_RS08185 and ECN1_RS08180) or (WP_001028618.1 or ECN1_RS10100)

13. glycine-cleavage complex (GCCc), EC 1.8.1.4
   Dihydrolipolprotein + NAD+ -> H+ + Lipoylprotein + NADH  (cytosol)
   Genes: ECN1_RS21450 or (ECN1_RS08190 and ECN1_RS08185) or (unknown gene and ECN1_RS08185 and unknown gene)

14. Glycine Hydroxymethyltransferase, Reversible (GHMT2r), EC 2.1.2.1
   L-serine + 5,6,7,8-Tetrahydrofolate <-> Glycine + H2O + 5,10-Methylenetetrahydrofolate  (cytosol)
   Genes: 1005567.3.2692.peg

15. glycine C-acetyltransferase (GLYAT), EC 2.3.1.29
   Acetyl-CoA + Glycine <-> L-2-amino-3-oxobutanoic acid + CoA  (cytosol)
   Genes: 1005567.3.3140_5.peg or 1005567.3.3772_4.peg

16. L-threonine dehydrogenase (THRD), EC 1.1.1.103
   NAD+ + L-threonine -> L-2-amino-3-oxobutanoic acid + H+ + NADH  (cytosol)
   Genes: 1005567.3.3771.peg

17. L-Threonine Deaminase (THRD_L), EC 4.3.1.19
   L-threonine -> 2-Oxobutanoate + Ammonium  (cytosol)
   Genes: 1005567.3.3273_2.peg or 1005567.3.3915_3.peg

18. O-carbamoyl-L-serine ammonia-lyase (decarboxylating; pyruvate-forming) (OCSERAL)
   H2O + H+ + O-Carbamoyl-L-serine <-> CO2 + 2 Ammonium + Pyruvate  (cytosol)
   Genes: WP_024199115.1 or WP_000626404.1 or WP_000624313.1

19. 3-Phospho-D-glycerateNAD+ 2-oxidoreductase (PGCDr), EC 1.1.1.95
   3-Phospho-D-glycerate + NAD+ <-> 3-phosphonatooxypyruvate(3-) + H+ + NADH  (cytosol)
   Genes: 1005567.3.2946.peg or 1005567.3.3056.peg

20. Phosphoserine Transaminase (PSERT), EC 2.6.1.52
   3-phosphonatooxypyruvate(3-) + L-glutamate -> 2-Oxoglutarate + O-Phospho-L-serine  (cytosol)
   Genes: 1005567.3.2212_2.peg

21. Phosphoserine Phosphatase (L-Serine) (PSP_L), EC 3.1.3.3
   H2O + O-Phospho-L-serine -> phosphate + L-serine  (cytosol)
   Genes: 1005567.3.2299_4.peg or 1005567.3.4512_4.peg

22. d_Serine deaminase (SERD_D), EC 4.3.1.18
   D-serine -> Ammonium + Pyruvate  (cytosol)
   Genes: ECN1_RS10700 or WP_000426413.1

Genes: 1005567.3.3581_2.peg, 1005567.3.4095.peg, 1005567.3.4180.peg, 1005567.3.4529.peg, ECN1_RS20775, ECN1_RS20780, WP_000737336.1, ECN1_RS04865, ECN1_RS20690, ECN1_RS01600, WP_000700812.1, ECN1_RS16325, ECN1_RS15490, ECN1_RS08190, ECN1_RS08185, ECN1_RS08180, WP_001028618.1, ECN1_RS10100, ECN1_RS21450, 1005567.3.2692.peg, 1005567.3.3140_5.peg, 1005567.3.3772_4.peg, 1005567.3.4095_1.peg, 1005567.3.4529_1.peg, 1005567.3.4530_6.peg, WP_024199115.1, WP_000626404.1, WP_000624313.1, 1005567.3.2946.peg, 1005567.3.3056.peg, 1005567.3.2212_2.peg, 1005567.3.2299_4.peg, 1005567.3.4512_4.peg, ECN1_RS10700, WP_000426413.1, 1005567.3.921.peg, 1005567.3.3771.peg, 1005567.3.3273_2.peg, 1005567.3.3915_3.peg, 1005567.3.4531.peg